Cardiolipin Biosynthesis CL(i-15:0/i-17:0/i-22:0/24:0) (PW478314)

Organism: Homo sapiens
Category: Metabolic

Reactions among these elements:
1. Dihydroxyacetone phosphate + NADH => Glycerol 3-phosphate + NAD; catalyst: Glycerol-3-phosphate dehydrogenase [NAD(+)], cytoplasmic (GPD1)
2. Isopentadecanoyl-CoA + Glycerol 3-phosphate => Coenzyme A + LysoPA(i-15:0/0:0); catalyst: Glycerol-3-phosphate acyltransferase

Proteins:
Glycerol-3-phosphate dehydrogenase [NAD(+)], cytoplasmic (GPD1, P21695); 1-Acyl-sn-glycerol-3-phosphate acyltransferase epsilon (AGPAT5, Q9NUQ2); Phosphatidate cytidylyltransferase 2 (CDS2, O95674); CDP-diacylglycerol--glycerol-3-phosphate 3-phosphatidyltransferase, mitochondrial (PGS1, Q32NB8); Phosphatidylglycerophosphatase and protein-tyrosine phosphatase 1 (PTPMT1, Q8WUK0); Cardiolipin synthase (CRLS1, Q9UJA2); Glycerol-3-phosphate acyltransferase

Genes in the diagram:
GPAM

Metabolites:
CDP-DG(i-15:0/i-17:0); Coenzyme A; Cytidine monophosphate; Cytidine triphosphate; Dihydroxyacetone phosphate; Glycerol 3-phosphate; Hydrogen Ion; Isoheptadecanoyl-CoA; Isopentadecanoyl-CoA; LysoPA(i-15:0/0:0); NAD; NADH; PA(i-15:0/i-17:0); PG(16:0/16:0); Phosphate; Pyrophosphate; Water

Summary:
Cardiolipin (CL) is an important component of the inner mitochondrial membrane where it constitutes about 20% of the total lipid composition. It is essential for the optimal function of numerous enzymes that are involved in mitochondrial energy metabolism (Wikipedia). Cardiolipin biosynthesis occurs mainly in the mitochondria, but there also exists an alternative synthesis route for CDP-diacylglycerol that takes place in the endoplasmic reticulum. This second route may supplement this pathway. All membrane-localized enzymes are coloured dark green in the image. First, dihydroxyacetone phosphate (or glycerone phosphate) from glycolysis is used by the cytosolic enzyme glycerol-3-phosphate dehydrogenase [NAD(+)] to synthesize sn-glycerol 3-phosphate. Second, the mitochondrial outer membrane enzyme glycerol-3-phosphate acyltransferase esterifies an acyl-group to the sn-1 position of sn-glycerol 3-phosphate to form 1-acyl-sn-glycerol 3-phosphate (lysophosphatidic acid or LPA). Third, the enzyme 1-acyl-sn-glycerol-3-phosphate acyltransferase converts LPA into phosphatidic acid (PA or 1,2-diacyl-sn-glycerol 3-phosphate) by esterifying an acyl-group to the sn-2 position of the glycerol backbone. PA is then transferred to the inner mitochondrial membrane to continue cardiolipin synthesis. Fourth, magnesium-dependent phosphatidate cytidylyltransferase catalyzes the conversion of PA into CDP-diacylglycerol. Fifth, CDP-diacylglycerol--glycerol-3-phosphate 3-phosphatidyltransferase synthesizes phosphatidylglycerophosphate (PGP). Sixth, phosphatidylglycerophosphatase and protein-tyrosine phosphatase dephosphorylates PGP to form phosphatidylglycerol (PG). Last, cardiolipin synthase catalyzes the synthesis of cardiolipin by transferring a phosphatidyl group from a second CDP-diacylglycerol to PG. It requires a divalent metal cation cofactor.

References:
PMID 16678169, PMID 21173190, PMID 22409430, PMID 18238778, PMID 16460752